Path2Models BMID000000142084: genome-scale metabolic model of Burkholderia sp. KJ006
Generated automatically from KEGG and MetaCyc with the SuBliMinaL Toolbox for the Path2Models project (PMID 24180668). The file also holds 1210 placeholder transport steps without genes, one for each metabolite, which are not listed.

The model has 1168 reactions, 2363 metabolites and 918 genes. Metabolites by compartment: intracellular 1166, extracellular 1164, biomass 33.
The model assigns no subsystems; reactions are grouped by the KEGG pathway of their KEGG reaction, so a group may be only a fragment of its pathway. Arrows are two-way because the pipeline did not curate directions.

Subsystems (reactions, genes):
- Purine metabolism: 86, 76
- Arginine and proline metabolism: 53, 58
- Pyrimidine metabolism: 48, 46
- Porphyrin and chlorophyll metabolism: 43, 38
- Glycolysis / Gluconeogenesis: 39, 48
- Pyruvate metabolism: 39, 68
- Glycine, serine and threonine metabolism: 36, 45
- Glyoxylate and dicarboxylate metabolism: 34, 62
- Alanine, aspartate and glutamate metabolism: 31, 39
- Methane metabolism: 29, 54
- Fatty acid biosynthesis: 29, 31
- Phenylalanine, tyrosine and tryptophan biosynthesis: 29, 27
- Carbon fixation pathways in prokaryotes: 28, 78
- Cysteine and methionine metabolism: 28, 24
- Phenylalanine metabolism: 28, 43
- Amino sugar and nucleotide sugar metabolism: 27, 34
- Citrate cycle (TCA cycle): 25, 38
- Folate biosynthesis: 25, 16
- Pentose phosphate pathway: 24, 27
- Starch and sucrose metabolism: 24, 29
- Fatty acid degradation: 24, 27
- One carbon pool by folate: 24, 18
- Valine, leucine and isoleucine biosynthesis: 24, 19
- Aminoacyl-tRNA biosynthesis: 24, 31
- Ubiquinone and other terpenoid-quinone biosynthesis: 23, 18
- Valine, leucine and isoleucine degradation: 22, 37
- Reactions with no subsystem: 22, 58
- Propanoate metabolism: 22, 34
- Glycerophospholipid metabolism: 22, 24
- Butanoate metabolism: 21, 53
- Tyrosine metabolism: 20, 28
- Carbon fixation in photosynthetic organisms: 19, 19
- Tryptophan metabolism: 19, 30
- Benzoate degradation: 19, 37
- Pantothenate and CoA biosynthesis: 18, 23
- Glutathione metabolism: 17, 32
- Nitrogen metabolism: 17, 29
- Lysine biosynthesis: 17, 21
- Lipopolysaccharide biosynthesis: 17, 14
- Terpenoid backbone biosynthesis: 16, 17
- Vitamin B6 metabolism: 15, 6
- Fatty acid elongation: 14, 16
- Peptidoglycan biosynthesis: 14, 12
- Xylene degradation: 14, 9
- Nicotinate and nicotinamide metabolism: 14, 13
- Biotin metabolism: 14, 22
- Fructose and mannose metabolism: 13, 14
- Galactose metabolism: 13, 12
- Sulfur metabolism: 13, 12
- Histidine metabolism: 13, 18
- Chlorocyclohexane and chlorobenzene degradation: 13, 11
- Inositol phosphate metabolism: 12, 15
- Chloroalkane and chloroalkene degradation: 12, 18
- Fluorobenzoate degradation: 12, 9
- Riboflavin metabolism: 12, 12
- Ascorbate and aldarate metabolism: 11, 13
- Lysine degradation: 10, 23
- beta-Alanine metabolism: 10, 14
- Cyanoamino acid metabolism: 10, 12
- Selenocompound metabolism: 10, 11
- Biosynthesis of unsaturated fatty acids: 9, 25
- Glycerolipid metabolism: 9, 11
- Thiamine metabolism: 9, 11
- Aminobenzoate degradation: 8, 12
- Pentose and glucuronate interconversions: 7, 14
- D-Glutamine and D-glutamate metabolism: 7, 12
- Dioxin degradation: 7, 5
- Streptomycin biosynthesis: 7, 11
- Taurine and hypotaurine metabolism: 6, 15
- Synthesis and degradation of ketone bodies: 5, 12
- C5-Branched dibasic acid metabolism: 5, 10
- Toluene degradation: 5, 8
- Limonene and pinene degradation: 5, 6
- Styrene degradation: 4, 6
- Phosphonate and phosphinate metabolism: 4, 6
- Nitrotoluene degradation: 4, 3
- Lipoic acid metabolism: 4, 3
- Carotenoid biosynthesis: 4, 3
- Sesquiterpenoid and triterpenoid biosynthesis: 4, 2
- Primary bile acid biosynthesis: 4, 2
- Phenylpropanoid biosynthesis: 4, 3
- Atrazine degradation: 3, 4
- Glucosinolate biosynthesis: 3, 2
- Caprolactam degradation: 3, 7
- D-Arginine and D-ornithine metabolism: 3, 1
- D-Alanine metabolism: 3, 4
- Butirosin and neomycin biosynthesis: 3, 4
- Polyketide sugar unit biosynthesis: 3, 6
- Arachidonic acid metabolism: 3, 6
- Geraniol degradation: 2, 3
- Isoquinoline alkaloid biosynthesis: 2, 5
- Tropane, piperidine and pyridine alkaloid biosynthesis: 2, 5
- Naphthalene degradation: 2, 3
- Steroid biosynthesis: 2, 1
- Ether lipid metabolism: 2, 4
- Sphingolipid metabolism: 2, 2
- Glycosphingolipid biosynthesis - ganglio series: 2, 1
- Retinol metabolism: 2, 3
- Glycosaminoglycan degradation: 2, 1
- Novobiocin biosynthesis: 1, 5
- Polycyclic aromatic hydrocarbon degradation: 1, 2
- Benzoxazinoid biosynthesis: 1, 1
- Biosynthesis of vancomycin group antibiotics: 1, 3
- Tetracycline biosynthesis: 1, 5
- Aflatoxin biosynthesis: 1, 5
- Biosynthesis of type II polyketide products: 1, 3
- Zeatin biosynthesis: 1, 1
- Ethylbenzene degradation: 1, 2
- Biosynthesis of ansamycins: 1, 2

Biomass reaction BIOMASS_REACTION: glycine + L-tyrosine zwitterion + L-aspartate(1-) + L-lysinium(1+) + L-threonine zwitterion + L-isoleucine zwitterion + L-leucine zwitterion + L-valine zwitterion + L-argininium(1+) + L-asparagine zwitterion + glutamate(1-) + L-glutamine zwitterion + L-proline + L-histidine zwitterion + L-alanine zwitterion + L-serine + L-cysteine zwitterion + L-methionine zwitterion + L-phenylalanine + L-tryptophan zwitterion + AMP + GMP(3-) + CMP + UMP(2-) + dAMP + dGMP(2-) + dCMP(2-) + dTMP + glycogen + ATP => ADP + phosphate + biomass